One subsystem of EMBL GEMs Prevotella timonensis 4401737 DSM 22865 JCM 15640, a genome-scale metabolic model of Prevotella timonensis 4401737 DSM 22865 JCM 15640: 5 reactions and 4 genes.
The model file names no subsystems; reactions are grouped by the subsystem or pathway that their identifiers have in BiGG, VMH, KEGG or MetaCyc, so a group may be only a fragment of its pathway.

1. Histidase r, EC 4.3.1.3
   L-Histidine -> Ammonium + Urocanate  (cytosol)
   Genes: hutH

2. Urocanase, EC 4.2.1.49
   H2O + Urocanate -> 4-Imidazolone-5-propanoate  (cytosol)
   Genes: BN35_RS01420

3. Imidazolonepropionase, EC 3.5.2.7
   H2O + 4-Imidazolone-5-propanoate -> H+ + N-Formimidoyl-L-glutamate  (cytosol)
   Genes: hutI

4. N-Formyl-L-glutamate amidohydrolase, EC 3.5.1.68
   H2O + N-Formyl-L-glutamate -> Formate + L-Glutamate + 2 H+  (cytosol)

5. Phosphoribosylpyrophosphate synthetase, EC 2.7.6.1
   ATP + Alpha-D-Ribose 5-phosphate <-> AMP + H+ + 5-Phospho-alpha-D-ribose 1-diphosphate  (cytosol)
   Genes: BN35_RS01490

Genes: hutH, hutI, BN35_RS01490, BN35_RS01420

Subsystem: Histidine metabolism